939 (emmaatlls/git_repository_emma): Alternate Carbon, Ascorbate and Aldarate Metabolism
Organism: an organism or community that the file does not name
5 reactions and 3 genes.
The model file names no subsystems; reactions are grouped by the subsystem or pathway that their identifiers have in BiGG, VMH, KEGG or MetaCyc, so a group may be only a fragment of its pathway.

1. 5 dehydro 4 deoxyglucarate dehydratase   decarboxylating (5DH4DGLCD)
   5-Dehydro-4-deoxy-D-glucarate + H+ → 2 5 Dioxopentanoate + CO2 + H2O  (cytosol)
   Genes: GFFONJ_02438

2. Ketoglutarate semialdehyde dehydrogenase (DOPDH)
   2 5 Dioxopentanoate + H2O + Nicotinamide adenine dinucleotide phosphate ⇌ 2-Oxoglutarate + 2 H+ + Nicotinamide adenine dinucleotide phosphate - reduced  (cytosol)

3. 2 5 diketo D gluconate reductase (DKGLCNR3)
   2,5-diketo-D-gluconate + H+ + Nicotinamide adenine dinucleotide phosphate - reduced → 2-Dehydro-D-gluconate + Nicotinamide adenine dinucleotide phosphate  (cytosol)
   Genes: GFFONJ_01949

4. Galacturonate dehydrogenase (GALURDH)
   D-Galacturonate + H2O + Nicotinamide adenine dinucleotide ⇌ D-Galactarate + 2 H+ + Nicotinamide adenine dinucleotide - reduced  (cytosol)
   Genes: GFFONJ_02443

5. Glucoronate dehydrogenase (GLCURDH)
   D-Glucuronate + H2O + Nicotinamide adenine dinucleotide ⇌ D-Glucarate + 2 H+ + Nicotinamide adenine dinucleotide - reduced  (cytosol)
   Genes: GFFONJ_02443